KBase model GCF_000009745.1: Biotin metabolism
Organism: Vibrio vulnificus YJ016
3 reactions and 3 genes.
The model file names no subsystems; reactions are grouped by the subsystem or pathway that their identifiers have in BiGG, VMH, KEGG or MetaCyc, so a group may be only a fragment of its pathway.

reaction | equation | compartment | EC | gene rule | PMID
rxn02297_c0: 6-Carboxyhexanoyl-CoA:L-alanine C-carboxyhexanoyltransferase (decarboxylating) | L-Alanine + H+ + Pimeloyl-CoA => CoA + CO2 + 8-Amino-7-oxononanoate | cytosol | 2.3.1.47 | BJE04_RS06665 | -
rxn02312_c0: S-Adenosyl-L-methionine:8-amino-7-oxononanoate aminotransferase | S-Adenosyl-L-methionine + 8-Amino-7-oxononanoate <=> 7-8-Diaminononanoate + S-Adenosyl-4-methylthio-2-oxobutanoate | cytosol | 2.6.1.62 | BJE04_RS06655 | -
rxn02277_c0: 7,8-Diaminononanoate:carbon-dioxide cyclo-ligase | ATP + CO2 + 7-8-Diaminononanoate => ADP + Phosphate + 3 H+ + Dethiobiotin | cytosol | 6.3.3.3 | BJE04_RS06675 | -